# One carbon pool by folate - Methanosarcina siciliae T4/M
KEGG pathway msw00670
Organism: Methanosarcina siciliae T4/M (Prokaryotes > Archaea > Methanobacteriota > Methanosarcina)
Derived from the reference map by orthology, which does not show that the pathway is active here.
Class: Metabolism > Metabolism of cofactors and vitamins

C1-unit interconversion, prokaryotes (module M00140, partly present)
1. Tetrahydrofolate <=> 5,10-Methylenetetrahydrofolate. 5,10-Methylenetetrahydrofolate + Glycine + H2O <=> Tetrahydrofolate + L-Serine (R00945, EC 2.1.2.1). Catalysed by glycine hydroxymethyltransferase: MSSIT_1097.
2. 5,10-Methylenetetrahydrofolate <=> 5,10-Methenyltetrahydrofolate. 5,10-Methylenetetrahydrofolate + NADP+ <=> 5,10-Methenyltetrahydrofolate + NADPH (R01220, EC 1.5.1.5). Catalysed by methylenetetrahydrofolate dehydrogenase (NADP+) / methenyltetrahydrofolate cyclohydrolase: MSSIT_1098.
3. 5,10-Methenyltetrahydrofolate <=> 10-Formyltetrahydrofolate. 5,10-Methenyltetrahydrofolate + H2O <=> 10-Formyltetrahydrofolate + H+ (R01655, EC 3.5.4.9). Catalysed by methylenetetrahydrofolate dehydrogenase (NADP+) / methenyltetrahydrofolate cyclohydrolase: MSSIT_1098.
4. 10-Formyltetrahydrofolate <=> Tetrahydrofolate. Reaction R00943. No gene is listed for this step.

Further reactions
5,10-Methylenetetrahydrofolate <=> Dihydrofolate. dUMP + 5,10-Methylenetetrahydrofolate <=> Dihydrofolate + dTMP (R02101, EC 2.1.1.45). Catalysed by thymidylate synthase: MSSIT_3841.
5,10-Methylenetetrahydrofolate => 5-Methyltetrahydrofolate. 5-Methyltetrahydrofolate + NAD+ <=> 5,10-Methylenetetrahydrofolate + NADH + H+ (R07168, EC 1.5.1.54). Catalysed by methylenetetrahydrofolate reductase (NADH): MSSIT_1101.
5,10-Methenyltetrahydrofolate => Tetrahydrofolate. 5'-Phosphoribosylglycinamide + 5,10-Methenyltetrahydrofolate + H2O <=> 5'-Phosphoribosyl-N-formylglycinamide + Tetrahydrofolate (R04326, EC 2.1.2.2). Catalysed by phosphoribosylglycinamide formyltransferase 1: MSSIT_1096, MSSIT_0271.
10-Formyltetrahydrofolate <=> Tetrahydrofolate. 10-Formyltetrahydrofolate + 5'-Phosphoribosylglycinamide <=> Tetrahydrofolate + 5'-Phosphoribosyl-N-formylglycinamide (R04325, EC 2.1.2.2). Catalysed by phosphoribosylglycinamide formyltransferase 1: MSSIT_1096, MSSIT_0271.
10-Formyltetrahydrofolate <=> Tetrahydrofolate. 10-Formyltetrahydrofolate + 1-(5'-Phosphoribosyl)-5-amino-4-imidazolecarboxamide <=> Tetrahydrofolate + 1-(5'-Phosphoribosyl)-5-formamido-4-imidazolecarboxamide (R04560, EC 2.1.2.3). Catalysed by phosphoribosylaminoimidazolecarboxamide formyltransferase / IMP cyclohydrolase: MSSIT_3354.
